One subsystem of Achromobacter xylosoxidans GCA_003293615.1 (cristalzucsd/Achromobacter_xylosoxidans), a genome-scale metabolic model of Achromobacter xylosoxidans: 11 reactions and 11 genes.
The model file names no subsystems; reactions are grouped by the subsystem or pathway that their identifiers have in BiGG, VMH, KEGG or MetaCyc, so a group may be only a fragment of its pathway.

1. Sedoheptulose 1,7-bisphosphate D-glyceraldehyde-3-phosphate-lyase, EC 4.1.2.13
   Sedoheptulose 1,7-bisphosphate <-> Dihydroxyacetone phosphate + D-Erythrose 4-phosphate  (cytoplasm)
   Genes: G_AXA79386__46__1 [AXA79386.1]

2. Transaldolase, EC 2.2.1.2
   Glyceraldehyde 3-phosphate + Sedoheptulose 7-phosphate <-> D-Erythrose 4-phosphate + D-Fructose 6-phosphate  (cytoplasm)
   Genes: G_AXA80469__46__1 [AXA80469.1] or G_AXA80469__46__1 [AXA80469.1]

3. Transketolase, EC 2.2.1.1
   D-Xylulose 5-phosphate + D-Erythrose 4-phosphate <-> Glyceraldehyde 3-phosphate + D-Fructose 6-phosphate  (cytoplasm)
   Genes: (G_AXA78881__46__1 [AXA78881.1] and G_AXA80445__46__1 [AXA80445.1]) or G_AXA79430__46__1 [AXA79430.1]

4. Transketolase, EC 2.2.1.1
   Alpha-D-Ribose 5-phosphate + D-Xylulose 5-phosphate <-> Glyceraldehyde 3-phosphate + Sedoheptulose 7-phosphate  (cytoplasm)
   Genes: G_AXA79430__46__1 [AXA79430.1] or G_AXA80445__46__1 [AXA80445.1] or G_AXA79430__46__1 [AXA79430.1]

5. Ribose-5-phosphate isomerase, EC 5.3.1.6
   Alpha-D-Ribose 5-phosphate <-> D-Ribulose 5-phosphate  (cytoplasm)
   Genes: G_AXA76597__46__1 [AXA76597.1]

6. Ribulose 5-phosphate 3-epimerase, EC 5.1.3.1
   D-Ribulose 5-phosphate <-> D-Xylulose 5-phosphate  (cytoplasm)
   Genes: G_AXA75339__46__1 [AXA75339.1]

7. Glucose 6-phosphate dehydrogenase, EC 1.1.1.363, 1.1.1.49
   NADP+ + D-Glucose 6-phosphate <-> H+ + 6-phospho-D-glucono-1,5-lactone + NADPH  (cytoplasm)
   Genes: G_AXA76630__46__1 [AXA76630.1]

8. 6-phosphogluconolactonase, EC 3.1.1.31
   H2O + 6-phospho-D-glucono-1,5-lactone -> H+ + 6-Phospho-D-gluconate  (cytoplasm)
   Genes: G_AXA79223__46__1 [AXA79223.1]

9. 6-phosphogluconate dehydratase, EC 4.2.1.12
   6-Phospho-D-gluconate -> H2O + 2-Dehydro-3-deoxy-D-gluconate 6-phosphate  (cytoplasm)
   Genes: G_AXA75730__46__1 [AXA75730.1]

10. 2-dehydro-3-deoxy-phosphogluconate aldolase, EC 4.1.2.14, 4.1.2.55
   2-Dehydro-3-deoxy-D-gluconate 6-phosphate -> Glyceraldehyde 3-phosphate + Pyruvate  (cytoplasm)
   Genes: G_AXA75888__46__1 [AXA75888.1]

11. Phosphogluconate dehydrogenase, EC 1.1.1.44, 1.1.1.351
   6-Phospho-D-gluconate + NADP+ -> D-Ribulose 5-phosphate + NADPH + CO2  (cytoplasm)

Genes: G_AXA75888__46__1, G_AXA75339__46__1, G_AXA80469__46__1, G_AXA79430__46__1, G_AXA80445__46__1, G_AXA75730__46__1, G_AXA79386__46__1, G_AXA78881__46__1, G_AXA76597__46__1, G_AXA76630__46__1, G_AXA79223__46__1

Subsystem: Pentose phosphate pathway